One subsystem of AGORA2 Staphylococcus epidermidis M0881, a genome-scale metabolic model of Staphylococcus epidermidis M0881, version 2.01: 11 reactions and 13 genes.

1. 3,4-Dihydroxy-2-butanone-4-phosphate synthase, EC 4.1.99.12
   D-ribulose 5-phosphate(2-) → 3,4-dihydroxy-2-butanone 4-phosphate + Formate + H+  (cytosol)
   Genes: 1213731.3.1219_6.peg

2. riboflavin synthase, EC 2.5.1.9
   4-(1-D-Ribitylamino)-5-aminouracil + 3,4-dihydroxy-2-butanone 4-phosphate → 6,7-Dimethyl-8-(1-D-ribityl)lumazine + 2 H2O + phosphate  (cytosol)
   Genes: 1213731.3.1218_8.peg

3. riboflavin synthase, EC 2.5.1.9
   2 6,7-Dimethyl-8-(1-D-ribityl)lumazine → 4-(1-D-Ribitylamino)-5-aminouracil + Riboflavin  (cytosol)
   Genes: 1213731.3.1220_10.peg

4. Riboflavin Kinase, EC 2.7.1.26
   ATP + Riboflavin → ADP + FMN + H+  (cytosol)
   Genes: 1213731.3.745_19_17.peg

5. FMN Adenylyltransferase, EC 2.7.7.2
   ATP + FMN + H+ → FAD + Diphosphate  (cytosol)
   Genes: 1213731.3.745_19_17.peg

6. diaminohydroxyphosphoribosylaminopryrimidine deaminase (25drapp), EC 3.5.4.26
   2,5-Diamino-6-(ribosylamino)-4-(3H)-pyrimidinone 5-phosphate + H2O + H+ → 5-Amino-6-(5-phosphoribosylamino)uracil + Ammonium  (cytosol)
   Genes: 1213731.3.1221_2_5.peg

7. 5-amino-6-(5-phosphoribosylamino)uracil reductase, EC 1.1.1.193
   5-Amino-6-(5-phosphoribosylamino)uracil + H+ + NADPH → 5-Amino-6-(5-phosphoribitylamino)uracil + NADP+  (cytosol)
   Genes: 1213731.3.1221_2_5.peg

8. Ferroxidase, EC 1.16.3.1
   4 Fe2+ + 4 H+ + O2 → 4 Fe3+ + 2 H2O  (cytosol)
   Genes: B467_RS04780

9. GTP cyclohydrolase II, EC 3.5.4.25
   GTP + 3 H2O → 2,5-Diamino-6-hydroxy-4-(5-phosphoribosylamino)-pyrimidine + Formate + 2 H+ + Diphosphate  (cytosol)
   Genes: 1213731.3.1219_6.peg

10. diaminohydroxyphosphoribosylaminopyrimidine deaminase, EC 3.5.4.26
   2,5-Diamino-6-hydroxy-4-(5-phosphoribosylamino)-pyrimidine + H2O + H+ → 5-Amino-6-(5-phosphoribosylamino)uracil + Ammonium  (cytosol)
   Genes: B467_RS06400 and B467_RS06400

11. GTP diphosphokinase, EC 2.7.6.5
   ATP + GTP → AMP + Guanosine 3-diphosphate 5-triphosphate + H+  (cytosol)
   Genes: B467_RS07000 or (B467_RS03305 or EQW00_RS06100 [WP_001832683.1] or B467_RS09890 or EQW00_RS02425 [WP_002438184.1] or yjbM [WP_001829266.1])

Subsystem: Vitamin B2 metabolism